Biosynthesis of cofactors - Komagataeibacter medellinensis (part 2 of 2)
KEGG pathway gxy01240
Organism: Komagataeibacter medellinensis (Prokaryotes > Bacteria > Alphaproteobacteria > Komagataeibacter)
Projected from a reference pathway through KEGG orthologs, so not all of it need apply to this organism.

Riboflavin biosynthesis, plants and bacteria, GTP => riboflavin/FMN/FAD (module M00125, partly present):
Step 2: 2,5-Diamino-6-(5-phospho-D-ribosylamino)pyrimidin-4(3H)-one => 5-Amino-6-(5'-phosphoribosylamino)uracil. 2,5-Diamino-6-(5-phospho-D-ribosylamino)pyrimidin-4(3H)-one + H2O <=> 5-Amino-6-(5'-phosphoribosylamino)uracil + Ammonia (R03459, EC 3.5.4.26). Catalysed by diaminohydroxyphosphoribosylaminopyrimidine deaminase / 5-amino-6-(5-phosphoribosylamino)uracil reductase: ribD (GLX_17500).
Step 3: 5-Amino-6-(5'-phosphoribosylamino)uracil => 5-Amino-6-(5'-phospho-D-ribitylamino)uracil. 5-Amino-6-(5'-phospho-D-ribitylamino)uracil + NADP+ <=> 5-Amino-6-(5'-phosphoribosylamino)uracil + NADPH + H+ (R03458, EC 1.1.1.193). Catalysed by diaminohydroxyphosphoribosylaminopyrimidine deaminase / 5-amino-6-(5-phosphoribosylamino)uracil reductase: ribD.
Step 4: 5-Amino-6-(5'-phospho-D-ribitylamino)uracil => 5-Amino-6-(1-D-ribitylamino)uracil. Reaction R07280. No gene is listed for this step.
Step 5: New starting compound: D-Ribulose 5-phosphate => L-3,4-Dihydroxybutan-2-one 4-phosphate. D-Ribulose 5-phosphate <=> L-3,4-Dihydroxybutan-2-one 4-phosphate + Formate (R07281, EC 4.1.99.12). Catalysed by 3,4-dihydroxy 2-butanone 4-phosphate synthase / GTP cyclohydrolase II: GLX_17480.
Step 6: 5-Amino-6-(1-D-ribitylamino)uracil + L-3,4-Dihydroxybutan-2-one 4-phosphate => 6,7-Dimethyl-8-(D-ribityl)lumazine. 5-Amino-6-(1-D-ribitylamino)uracil + L-3,4-Dihydroxybutan-2-one 4-phosphate <=> 6,7-Dimethyl-8-(D-ribityl)lumazine + 2 H2O + Orthophosphate (R04457, EC 2.5.1.78). Catalysed by 6,7-dimethyl-8-ribityllumazine synthase: GLX_17470.
Step 7: 6,7-Dimethyl-8-(D-ribityl)lumazine => Riboflavin. 2 6,7-Dimethyl-8-(D-ribityl)lumazine <=> Riboflavin + 5-Amino-6-(1-D-ribitylamino)uracil (R00066, EC 2.5.1.9). Catalysed by riboflavin synthase: GLX_17490.
Step 8: Riboflavin => FMN. ATP + Riboflavin <=> ADP + FMN (R00549, EC 2.7.1.26). Catalysed by riboflavin kinase / FMN adenylyltransferase: GLX_12650.
Step 9: FMN => FAD. ATP + FMN <=> Diphosphate + FAD (R00161, EC 2.7.7.2). Catalysed by riboflavin kinase / FMN adenylyltransferase: GLX_12650.

De novo pyrimidine biosynthesis, glutamine (+ PRPP) => UMP (module M00051, partly present):
Step 1: L-Glutamine => Carbamoyl phosphate. 2 ATP + L-Glutamine + HCO3- + H2O <=> 2 ADP + Orthophosphate + L-Glutamate + Carbamoyl phosphate (R00575, EC 6.3.5.5). Catalysed by carbamoyl-phosphate synthase large subunit: GLX_10010; carbamoyl-phosphate synthase small subunit: GLX_10000.
Step 2: Carbamoyl phosphate => N-Carbamoyl-L-aspartate. Carbamoyl phosphate + L-Aspartate <=> Orthophosphate + N-Carbamoyl-L-aspartate (R01397, EC 2.1.3.2). Catalysed by aspartate carbamoyltransferase catalytic subunit: GLX_12460.
Step 3: N-Carbamoyl-L-aspartate => (S)-Dihydroorotate. (S)-Dihydroorotate + H2O <=> N-Carbamoyl-L-aspartate (R01993, EC 3.5.2.3). Catalysed by dihydroorotase: GLX_12470, GLX_12990.
Step 4: (S)-Dihydroorotate => Orotate. (S)-Dihydroorotate + Quinone <=> Orotate + Hydroquinone (R01868, EC 1.3.5.2). Catalysed by dihydroorotate dehydrogenase: GLX_11280.
Step 5: Orotate + 5-Phospho-alpha-D-ribose 1-diphosphate => Orotidine 5'-phosphate. Orotidine 5'-phosphate + Diphosphate <=> Orotate + 5-Phospho-alpha-D-ribose 1-diphosphate (R01870, EC 2.4.2.10). Catalysed by orotate phosphoribosyltransferase: GLX_06860.
Step 6: Orotidine 5'-phosphate => UMP. Orotidine 5'-phosphate <=> UMP + CO2 (R00965, EC 4.1.1.23). Catalysed by orotidine-5'-phosphate decarboxylase: GLX_19190.

Thiamine biosynthesis, prokaryotes, AIR (+ DXP/glycine) => TMP/TPP (module M00895, partly present):
Step 1: Sulfur-carrier protein => Adenylyl-[sulfur-carrier protein]. Reaction R07459. No gene is listed for this step.
Step 2: Adenylyl-[sulfur-carrier protein] => Thiocarboxy-[sulfur-carrier protein]. Reaction R07461. No gene is listed for this step.
Step 3: New starting compound: Glycine => Iminoglycine. Glycine + Oxygen <=> Iminoglycine + Hydrogen peroxide (R07463, EC 1.4.3.19). Catalysed by glycine oxidase: thiO (GLX_00080).
Step 4: 1-Deoxy-D-xylulose 5-phosphate + Iminoglycine + Thiocarboxy-[sulfur-carrier protein] => 2-[(2R,5Z)-2-Carboxy-4-methylthiazol-5(2H)-ylidene]ethyl phosphate. 1-Deoxy-D-xylulose 5-phosphate + Iminoglycine + Thiocarboxy-[sulfur-carrier protein] <=> 2-[(2R,5Z)-2-Carboxy-4-methylthiazol-5(2H)-ylidene]ethyl phosphate + Sulfur-carrier protein + 2 H2O (R10247, EC 2.8.1.10). Catalysed by thiazole synthase: GLX_00100.
Step 5: 2-[(2R,5Z)-2-Carboxy-4-methylthiazol-5(2H)-ylidene]ethyl phosphate => 2-(2-Carboxy-4-methylthiazol-5-yl)ethyl phosphate. Reaction R09977. No gene is listed for this step.
Step 6: New starting compound: Aminoimidazole ribotide => 4-Amino-2-methyl-5-(phosphooxymethyl)pyrimidine. Aminoimidazole ribotide + S-Adenosyl-L-methionine <=> 4-Amino-2-methyl-5-(phosphooxymethyl)pyrimidine + 5'-Deoxyadenosine + L-Methionine + Formate + CO (R03472, EC 4.1.99.17). Catalysed by phosphomethylpyrimidine synthase: GLX_20090.
Step 7: 4-Amino-2-methyl-5-(phosphooxymethyl)pyrimidine => 4-Amino-5-hydroxymethyl-2-methylpyrimidine diphosphate. ATP + 4-Amino-2-methyl-5-(phosphooxymethyl)pyrimidine <=> ADP + 4-Amino-5-hydroxymethyl-2-methylpyrimidine diphosphate (R04509, EC 2.7.4.7). Catalysed by hydroxymethylpyrimidine/phosphomethylpyrimidine kinase: GLX_13310.
Step 8: 4-Amino-5-hydroxymethyl-2-methylpyrimidine diphosphate + 2-(2-Carboxy-4-methylthiazol-5-yl)ethyl phosphate => Thiamin monophosphate. 4-Amino-5-hydroxymethyl-2-methylpyrimidine diphosphate + 2-(2-Carboxy-4-methylthiazol-5-yl)ethyl phosphate <=> Thiamin monophosphate + Diphosphate + CO2 (R10712, EC 2.5.1.3). Catalysed by thiamine-phosphate pyrophosphorylase: GLX_00110, GLX_20930.
Step 9: Thiamin monophosphate => Thiamin diphosphate. ATP + Thiamin monophosphate <=> ADP + Thiamin diphosphate (R00617, EC 2.7.4.16). Catalysed by thiamine-monophosphate kinase: GLX_27340.

Ubiquinone biosynthesis, prokaryotes, chorismate (+ polyprenyl-PP) => ubiquinol (module M00117, partly present):
Step 1: Chorismate <=> 4-Hydroxybenzoate. Reaction R01302. No gene is listed for this step.
Step 2: 4-Hydroxybenzoate + all-trans-Polyprenyl diphosphate => 4-Hydroxy-3-polyprenylbenzoate. all-trans-Polyprenyl diphosphate + 4-Hydroxybenzoate <=> 4-Hydroxy-3-polyprenylbenzoate + Diphosphate (R05000, EC 2.5.1.39). Catalysed by 4-hydroxybenzoate polyprenyltransferase: GLX_06360.
Step 3: 4-Hydroxy-3-polyprenylbenzoate => 2-Polyprenylphenol. Reaction R04985. No gene is listed for this step.
Step 4: 2-Polyprenylphenol => 2-Polyprenyl-6-hydroxyphenol. Reaction R08768. No gene is listed for this step.
Step 5: 2-Polyprenyl-6-hydroxyphenol => 2-Polyprenyl-6-methoxyphenol. 2-Polyprenyl-6-hydroxyphenol + S-Adenosyl-L-methionine <=> 2-Polyprenyl-6-methoxyphenol + S-Adenosyl-L-homocysteine (R08769, EC 2.1.1.222). Catalysed by 2-polyprenyl-6-hydroxyphenyl methylase / 3-demethylubiquinone-9 3-methyltransferase: GLX_05730.
Step 6: 2-Polyprenyl-6-methoxyphenol => 2-Methoxy-6-all-trans-polyprenyl-1,4-benzoquinol. 2-Polyprenyl-6-methoxyphenol + Oxygen <=> 2-Methoxy-6-all-trans-polyprenyl-1,4-benzoquinol + H2O (R12658, EC 1.14.13.-). Catalysed by 2-octaprenyl-6-methoxyphenol hydroxylase: GLX_24210.
Step 7: 2-Methoxy-6-all-trans-polyprenyl-1,4-benzoquinol => 5-Methoxy-2-methyl-3-(all-trans-polyprenyl)benzene-1,4-diol. S-Adenosyl-L-methionine + 2-Methoxy-6-all-trans-polyprenyl-1,4-benzoquinol <=> S-Adenosyl-L-homocysteine + 5-Methoxy-2-methyl-3-(all-trans-polyprenyl)benzene-1,4-diol (R09737, EC 2.1.1.201). Catalysed by demethylmenaquinone methyltransferase / 2-methoxy-6-polyprenyl-1,4-benzoquinol methylase: GLX_28090.
Step 8: 5-Methoxy-2-methyl-3-(all-trans-polyprenyl)benzene-1,4-diol => 3-Demethylubiquinol. Reaction R12067. No gene is listed for this step.
Step 9: 3-Demethylubiquinol => Ubiquinol. S-Adenosyl-L-methionine + 3-Demethylubiquinol <=> S-Adenosyl-L-homocysteine + Ubiquinol (R12657, EC 2.1.1.64). Catalysed by 2-polyprenyl-6-hydroxyphenyl methylase / 3-demethylubiquinone-9 3-methyltransferase: GLX_05730.

Pyridoxal phosphate biosynthesis, erythrose-4P => pyridoxal-P (module M00124, partly present):
Step 1: D-Erythrose 4-phosphate <=> 4-Phospho-D-erythronate. Reaction R01825. No gene is listed for this step.
Step 2: 4-Phospho-D-erythronate <=> 2-Oxo-3-hydroxy-4-phosphobutanoate. Reaction R04210. No gene is listed for this step.
Step 3: 2-Oxo-3-hydroxy-4-phosphobutanoate <=> O-Phospho-4-hydroxy-L-threonine. O-Phospho-4-hydroxy-L-threonine + 2-Oxoglutarate <=> 2-Oxo-3-hydroxy-4-phosphobutanoate + L-Glutamate (R05085, EC 2.6.1.52). Catalysed by phosphoserine aminotransferase: GLX_24980.
Step 4: O-Phospho-4-hydroxy-L-threonine => 2-Amino-3-oxo-4-phosphonooxybutyrate. O-Phospho-4-hydroxy-L-threonine + NAD+ <=> 2-Amino-3-oxo-4-phosphonooxybutyrate + NADH + H+ (R05681, EC 1.1.1.262). Catalysed by 4-hydroxythreonine-4-phosphate dehydrogenase: pdxA (GLX_19150).
Step 5: 2-Amino-3-oxo-4-phosphonooxybutyrate => 3-Amino-2-oxopropyl phosphate. 2-Amino-3-oxo-4-phosphonooxybutyrate <=> 3-Amino-2-oxopropyl phosphate + CO2 (R07406, EC 1.1.1.262). Catalysed by 4-hydroxythreonine-4-phosphate dehydrogenase: pdxA.
Step 6: 3-Amino-2-oxopropyl phosphate => Pyridoxine phosphate. 3-Amino-2-oxopropyl phosphate + 1-Deoxy-D-xylulose 5-phosphate <=> Pyridoxine phosphate + Orthophosphate + 2 H2O (R05838, EC 2.6.99.2). Catalysed by pyridoxine 5-phosphate synthase: pdxJ (GLX_19140).
Step 7: Pyridoxine phosphate => Pyridoxal phosphate. Pyridoxine phosphate + Oxygen <=> Hydrogen peroxide + Pyridoxal phosphate (R00278, EC 1.4.3.5). Catalysed by pyridoxamine 5'-phosphate oxidase: GLX_06180.

Molybdenum cofactor biosynthesis, GTP => molybdenum cofactor (module M00880, partly present):
Step 1: GTP => (8S)-3',8-Cyclo-7,8-dihydroguanosine 5'-triphosphate. Reaction R09394. No gene is listed for this step.
Step 2: (8S)-3',8-Cyclo-7,8-dihydroguanosine 5'-triphosphate => Precursor Z. (8S)-3',8-Cyclo-7,8-dihydroguanosine 5'-triphosphate + H2O <=> Precursor Z + Diphosphate (R11372, EC 4.6.1.17). Catalysed by cyclic pyranopterin monophosphate synthase: GLX_07570.
Step 3: Precursor Z => Molybdopterin. Precursor Z + 2 Thiocarboxy-[sulfur-carrier protein] <=> Molybdopterin + 2 Sulfur-carrier protein (R09395, EC 2.8.1.12). Catalysed by molybdopterin synthase catalytic subunit: GLX_01350, GLX_06920.
Step 4: Molybdopterin => Adenylated molybdopterin. ATP + Molybdopterin <=> Diphosphate + Adenylated molybdopterin (R09726, EC 2.7.7.75). Catalysed by molybdopterin adenylyltransferase: GLX_13630.
Step 5: Adenylated molybdopterin => Molybdoenzyme molybdenum cofactor. Adenylated molybdopterin + Molybdate <=> Molybdoenzyme molybdenum cofactor + AMP + H2O (R09735, EC 2.10.1.1). Catalysed by molybdopterin molybdotransferase: GLX_05890.

C1-unit interconversion, prokaryotes (module M00140, partly present):
Step 1: Tetrahydrofolate => 5,10-Methylenetetrahydrofolate. 5,10-Methylenetetrahydrofolate + Glycine + H2O <=> Tetrahydrofolate + L-Serine (R00945, EC 2.1.2.1). Catalysed by glycine hydroxymethyltransferase: GLX_06070.
Step 2: 5,10-Methylenetetrahydrofolate <=> 5,10-Methenyltetrahydrofolate. 5,10-Methylenetetrahydrofolate + NADP+ <=> 5,10-Methenyltetrahydrofolate + NADPH (R01220, EC 1.5.1.5). Catalysed by methylenetetrahydrofolate dehydrogenase (NADP+) / methenyltetrahydrofolate cyclohydrolase: GLX_19030.
Step 3: 5,10-Methenyltetrahydrofolate <=> 10-Formyltetrahydrofolate. 5,10-Methenyltetrahydrofolate + H2O <=> 10-Formyltetrahydrofolate + H+ (R01655, EC 3.5.4.9). Catalysed by methylenetetrahydrofolate dehydrogenase (NADP+) / methenyltetrahydrofolate cyclohydrolase: GLX_19030.
Step 4: 10-Formyltetrahydrofolate => Tetrahydrofolate. Reaction R00943. No gene is listed for this step.

Pantothenate biosynthesis, valine/L-aspartate => pantothenate (module M00119, partly present):
Step 1: L-Valine <=> 3-Methyl-2-oxobutanoic acid. L-Valine + 2-Oxoglutarate <=> 3-Methyl-2-oxobutanoic acid + L-Glutamate (R01214, EC 2.6.1.42). Catalysed by branched-chain amino acid aminotransferase: GLX_17830, GLX_20070.
Step 2: 3-Methyl-2-oxobutanoic acid => 2-Dehydropantoate. Reaction R01226. No gene is listed for this step.
Step 3: 2-Dehydropantoate => (R)-Pantoate. (R)-Pantoate + NADP+ <=> 2-Dehydropantoate + NADPH + H+ (R02472, EC 1.1.1.169). Catalysed by 2-dehydropantoate 2-reductase: GLX_29980.
Step 4: New starting compound: L-Aspartate => beta-Alanine. Reaction R00489. No gene is listed for this step.
Step 5: (R)-Pantoate + beta-Alanine => Pantothenate. ATP + (R)-Pantoate + beta-Alanine <=> AMP + Diphosphate + Pantothenate (R02473, EC 6.3.2.1). Catalysed by pantoate--beta-alanine ligase: GLX_14740.

Further reactions:
  Demethylmenaquinol => Menaquinol. Demethylmenaquinol + S-Adenosyl-L-methionine <=> Menaquinol + S-Adenosyl-L-homocysteine (R09736, EC 2.1.1.163). Catalysed by demethylmenaquinone methyltransferase / 2-methoxy-6-polyprenyl-1,4-benzoquinol methylase: GLX_28090.
  Coproporphyrin III => Fe-coproporphyrin III. Fe-coproporphyrin III + 2 H+ <=> Coproporphyrin III + Fe2+ (R11329, EC 4.99.1.9). Catalysed by protoporphyrin/coproporphyrin ferrochelatase: GLX_19240.
  Glycine => 5-Aminolevulinate. Succinyl-CoA + Glycine <=> 5-Aminolevulinate + CoA + CO2 (R00830, EC 2.3.1.37). Catalysed by 5-aminolevulinate synthase: GLX_24670.
  Sirohydrochlorin => Siroheme. Siroheme + 2 H+ <=> Fe2+ + Sirohydrochlorin (R02864, EC 4.99.1.4). Catalysed by uroporphyrin-III C-methyltransferase / precorrin-2 dehydrogenase / sirohydrochlorin ferrochelatase: GLX_14750.
  7,8-Dihydroneopterin => 6-(Hydroxymethyl)-7,8-dihydropterin. 7,8-Dihydroneopterin <=> Glycolaldehyde + 6-(Hydroxymethyl)-7,8-dihydropterin (R03504, EC 4.1.2.25). Catalysed by 7,8-dihydroneopterin aldolase/epimerase/oxygenase: GLX_11120.
  6-(Hydroxymethyl)-7,8-dihydropterin => Dihydropteroate. 6-(Hydroxymethyl)-7,8-dihydropterin + 4-Aminobenzoate <=> Dihydropteroate + H2O (R03066, EC 2.5.1.15). Catalysed by dihydropteroate synthase: GLX_13330.
  6-Hydroxymethyl-7,8-dihydropterin diphosphate => Dihydropteroate. 6-Hydroxymethyl-7,8-dihydropterin diphosphate + 4-Aminobenzoate <=> Diphosphate + Dihydropteroate (R03067, EC 2.5.1.15). Catalysed by dihydropteroate synthase: GLX_13330.
  Dihydropteroate => Dihydrofolate. ATP + Dihydropteroate + L-Glutamate <=> ADP + Orthophosphate + Dihydrofolate (R02237, EC 6.3.2.12, 6.3.2.17). Catalysed by dihydrofolate synthase / folylpolyglutamate synthase: GLX_18330.
  D-Glucose 1-phosphate => UDP-glucose. UTP + D-Glucose 1-phosphate <=> Diphosphate + UDP-glucose (R00289, EC 2.7.7.9). Catalysed by UTP--glucose-1-phosphate uridylyltransferase: GLX_05630.
  UDP-glucose => UDP-glucuronate. UDP-glucose + H2O + 2 NAD+ <=> UDP-glucuronate + 2 NADH + 2 H+ (R00286, EC 1.1.1.22). Catalysed by UDPglucose 6-dehydrogenase: GLX_27790.
  L-Gulonate => L-Gulono-1,4-lactone. L-Gulono-1,4-lactone + H2O <=> L-Gulonate (R02933, EC 3.1.1.17). Catalysed by gluconolactonase: GLX_16340.
  3-Aminopropanal => beta-Alanine. 3-Aminopropanal + NAD+ + H2O <=> beta-Alanine + NADH + H+ (R00904, EC 1.2.1.3). Catalysed by aldehyde dehydrogenase (NAD+): GLX_00700.
  8-Amino-7-(carboxyamino)nonanoate => Dethiobiotin. 8-Amino-7-(carboxyamino)nonanoate + ATP <=> Dethiobiotin + ADP + Orthophosphate (R12934, EC 6.3.3.3). Catalysed by dethiobiotin synthetase: GLX_05870.
  Chorismate => 4-Amino-4-deoxychorismate. Chorismate + L-Glutamine <=> 4-Amino-4-deoxychorismate + L-Glutamate (R01716, EC 2.6.1.85). Catalysed by para-aminobenzoate synthetase component I: GLX_17840.
  Phylloquinone => Phylloquinol. Phylloquinone + NADH + H+ <=> Phylloquinol + NAD+ (R03816, EC 1.6.5.2). Catalysed by NAD(P)H dehydrogenase (quinone): GLX_23460; NAD(P)H dehydrogenase (quinone): GLX_03640, GLX_23220.
  Heme => Heme O. Heme + H2O + trans,trans-Farnesyl diphosphate <=> Heme O + Diphosphate (R07411, EC 2.5.1.141). Catalysed by heme o synthase: GLX_26210.
  Heme O => Heme A. Heme O + H2O + 2 Acceptor <=> Heme A + 2 Reduced acceptor (R07412, EC 1.17.99.9). Catalysed by heme a synthase: GLX_10080.
  GTP => 7,8-Dihydroneopterin 3'-triphosphate. GTP + H2O <=> 7,8-Dihydroneopterin 3'-triphosphate + Formate (R00424, EC 3.5.4.16). Catalysed by GTP cyclohydrolase IA: GLX_13610.
  7,8-Dihydroneopterin 3'-triphosphate => 6-Pyruvoyltetrahydropterin. 7,8-Dihydroneopterin 3'-triphosphate <=> 6-Pyruvoyltetrahydropterin + Triphosphate (R04286, EC 4.2.3.12). Catalysed by 6-pyruvoyltetrahydropterin/6-carboxytetrahydropterin synthase: GLX_00280.
  4-Methyl-5-(2-phosphooxyethyl)thiazole + 4-Amino-5-hydroxymethyl-2-methylpyrimidine diphosphate => Thiamin monophosphate. 4-Amino-5-hydroxymethyl-2-methylpyrimidine diphosphate + 4-Methyl-5-(2-phosphooxyethyl)thiazole <=> Diphosphate + Thiamin monophosphate (R03223, EC 2.5.1.3). Catalysed by thiamine-phosphate pyrophosphorylase: GLX_00110, GLX_20930.
  Menaquinone => Menaquinol. Menaquinone + H+ + NADH <=> Menaquinol + NAD+ (R02964, EC 1.6.5.2). Catalysed by NAD(P)H dehydrogenase (quinone): GLX_23460; NAD(P)H dehydrogenase (quinone): GLX_03640, GLX_23220.
  NAD+ => NADP+. ATP + NAD+ <=> ADP + NADP+ (R00104, EC 2.7.1.23). Catalysed by NAD+ kinase: GLX_16900.
  Tetrahydrofolate <=> THF-L-glutamate. ATP + Tetrahydrofolate + L-Glutamate <=> ADP + Orthophosphate + THF-L-glutamate (R00942, EC 6.3.2.17). Catalysed by dihydrofolate synthase / folylpolyglutamate synthase: GLX_18330.
  UDP-glucuronate <=> UDP-D-galacturonate (R01385, EC 5.1.3.6). Catalysed by UDP-glucuronate 4-epimerase: GLX_11850.
  Thiamine => 5-(2-Hydroxyethyl)-4-methylthiazole + 4-Amino-5-hydroxymethyl-2-methylpyrimidine. Thiamine + H2O <=> 4-Amino-5-hydroxymethyl-2-methylpyrimidine + 5-(2-Hydroxyethyl)-4-methylthiazole + H+ (R02133, EC 3.5.99.2). Catalysed by thiaminase (transcriptional activator TenA): GLX_25490.
  4-Amino-5-hydroxymethyl-2-methylpyrimidine => 4-Amino-2-methyl-5-(phosphooxymethyl)pyrimidine. ATP + 4-Amino-5-hydroxymethyl-2-methylpyrimidine <=> ADP + 4-Amino-2-methyl-5-(phosphooxymethyl)pyrimidine (R03471, EC 2.7.1.49). Catalysed by hydroxymethylpyrimidine/phosphomethylpyrimidine kinase: GLX_13310.
  5-(2-Hydroxyethyl)-4-methylthiazole => 4-Methyl-5-(2-phosphooxyethyl)thiazole. ATP + 5-(2-Hydroxyethyl)-4-methylthiazole <=> ADP + 4-Methyl-5-(2-phosphooxyethyl)thiazole (R04448, EC 2.7.1.50). Catalysed by hydroxyethylthiazole kinase: GLX_27410.
  Enzyme N6-(dihydrolipoyl)lysine <=> Enzyme N6-(lipoyl)lysine. Enzyme N6-(dihydrolipoyl)lysine + NAD+ <=> Enzyme N6-(lipoyl)lysine + NADH + H+ (R07618, EC 1.8.1.4). Catalysed by dihydrolipoyl dehydrogenase: GLX_07530, GLX_19840.
  L-Methionine => S-Adenosyl-L-methionine. Orthophosphate + Diphosphate + S-Adenosyl-L-methionine <=> ATP + L-Methionine + H2O (R00177, EC 2.5.1.6). Catalysed by S-adenosylmethionine synthetase: GLX_18200.
  Nicotinamide => Nicotinate. Nicotinamide + H2O <=> Nicotinate + Ammonia (R01268, EC 3.5.1.19). Catalysed by nicotinamidase/pyrazinamidase: GLX_06390.
  Nicotinate => Nicotinate D-ribonucleotide. Nicotinate D-ribonucleotide + Diphosphate + ADP + Orthophosphate <=> Nicotinate + 5-Phospho-alpha-D-ribose 1-diphosphate + ATP + H2O + H+ (R01724, EC 6.3.4.21). Catalysed by nicotinate phosphoribosyltransferase: GLX_25360.
  Cob(I)alamin => Cobamide coenzyme. ATP + Cob(I)alamin <=> Triphosphate + Cobamide coenzyme (R01492, EC 2.5.1.17). Catalysed by cob(I)alamin adenosyltransferase: GLX_09420; cob(I)alamin adenosyltransferase: GLX_11360.
  L-Cysteine => [Enzyme]-S-sulfanylcysteine. [Enzyme]-cysteine + L-Cysteine <=> [Enzyme]-S-sulfanylcysteine + L-Alanine (R07460, EC 2.8.1.7). Catalysed by cysteine desulfurase: GLX_24020, GLX_24030.
  Reduced FMN => Dimethylbenzimidazole. Reduced FMN + Oxygen <=> Dimethylbenzimidazole + D-Erythrose 4-phosphate + H2O (R09083, EC 1.13.11.79). Catalysed by 5,6-dimethylbenzimidazole synthase: GLX_15140.
  THF-polyglutamate <=> THF-polyglutamate. ATP + THF-polyglutamate(n) + L-Glutamate <=> ADP + Orthophosphate + THF-polyglutamate(n+1) (R04241, EC 6.3.2.17). Catalysed by dihydrofolate synthase / folylpolyglutamate synthase: GLX_18330.

Other genes on the map:
  GLX_25700: 2-amino-4-hydroxy-6-hydroxymethyldihydropteridine pyrophosphokinase [K00950; EC 2.7.6.3]

Modules complete in this genome:
  Adenine ribonucleotide biosynthesis, IMP => ADP,ATP (M00049)
  Pyrimidine ribonucleotide biosynthesis, UMP => UDP/UTP,CDP/CTP (M00052)
  NAD biosynthesis, aspartate => quinolinate => NAD (M00115)
  Glutathione biosynthesis, glutamate => glutathione (M00118)
  Coenzyme A biosynthesis, pantothenate => CoA (M00120)
  Cobalamin biosynthesis, cobyrinate a,c-diamide => cobalamin (M00122)
  Biotin biosynthesis, pimeloyl-ACP/CoA => biotin (M00123)
  Pimeloyl-ACP biosynthesis, BioC-BioH pathway, malonyl-ACP => pimeloyl-ACP (M00572)
  Lipoic acid biosynthesis, plants and bacteria, octanoyl-ACP => dihydrolipoyl-E2/H (M00881)
